# Cardiolipin Biosynthesis CL(a-13:0/a-25:0/i-15:0/a-21:0)[rac] (SMP0371493)

Organism: Homo sapiens
Category: Metabolite Pathway / Metabolic

## Description
Cardiolipin (CL) is an important component of the inner mitochondrial membrane where it constitutes about 20% of the total lipid composition. It is essential for the optimal function of numerous enzymes that are involved in mitochondrial energy metabolism (Wikipedia). Cardiolipin biosynthesis occurs mainly in the mitochondria, but there also exists an alternative synthesis route for CDP-diacylglycerol that takes place in the endoplasmic reticulum. This second route may supplement this pathway. All membrane-localized enzymes are coloured dark green in the image. First, dihydroxyacetone phosphate (or glycerone phosphate) from glycolysis is used by the cytosolic enzyme glycerol-3-phosphate dehydrogenase [NAD(+)] to synthesize sn-glycerol 3-phosphate. Second, the mitochondrial outer membrane enzyme glycerol-3-phosphate acyltransferase esterifies an acyl-group to the sn-1 position of sn-glycerol 3-phosphate to form 1-acyl-sn-glycerol 3-phosphate (lysophosphatidic acid or LPA). Third, the enzyme 1-acyl-sn-glycerol-3-phosphate acyltransferase converts LPA into phosphatidic acid (PA or 1,2-diacyl-sn-glycerol 3-phosphate) by esterifying an acyl-group to the sn-2 position of the glycerol backbone. PA is then transferred to the inner mitochondrial membrane to continue cardiolipin synthesis. Fourth, magnesium-dependent phosphatidate cytidylyltransferase catalyzes the conversion of PA into CDP-diacylglycerol. Fifth, CDP-diacylglycerol--glycerol-3-phosphate 3-phosphatidyltransferase synthesizes phosphatidylglycerophosphate (PGP). Sixth, phosphatidylglycerophosphatase and protein-tyrosine phosphatase dephosphorylates PGP to form phosphatidylglycerol (PG). Last, cardiolipin synthase catalyzes the synthesis of cardiolipin by transferring a phosphatidyl group from a second CDP-diacylglycerol to PG. It requires a divalent metal cation cofactor.

## Reactions among these elements
1. Dihydroxyacetone phosphate + NADH => Glycerol 3-phosphate + NAD; catalysed by Glycerol-3-phosphate dehydrogenase [NAD(+)], cytoplasmic (GPD1)
2. Anteisotridecanoyl-CoA + Glycerol 3-phosphate => Coenzyme A + LysoPA(a-13:0/0:0); catalysed by Glycerol-3-phosphate acyltransferase (GPAM)
3. LysoPA(a-13:0/0:0) + Anteisopentacosanoyl-CoA => PA(a-13:0/a-25:0) + Coenzyme A; catalysed by 1-Acyl-sn-glycerol-3-phosphate acyltransferase epsilon (AGPAT5)
4. Cytidine triphosphate + PA(a-13:0/a-25:0) => Pyrophosphate + CDP-DG(a-13:0/a-25:0); catalysed by Phosphatidate cytidylyltransferase 2 (CDS2)
5. CDP-DG(a-13:0/a-25:0) + Glycerol 3-phosphate => PGP(a-13:0/a-25:0) + Cytidine monophosphate; catalysed by CDP-diacylglycerol--glycerol-3-phosphate 3-phosphatidyltransferase, mitochondrial (PGS1)

## Proteins
Glycerol-3-phosphate dehydrogenase [NAD(+)], cytoplasmic (GPD1, P21695); 1-Acyl-sn-glycerol-3-phosphate acyltransferase epsilon (AGPAT5, Q9NUQ2); Phosphatidate cytidylyltransferase 2 (CDS2, O95674); CDP-diacylglycerol--glycerol-3-phosphate 3-phosphatidyltransferase, mitochondrial (PGS1, Q32NB8); Phosphatidylglycerophosphatase and protein-tyrosine phosphatase 1 (PTPMT1, Q8WUK0); Cardiolipin synthase (CRLS1, Q9UJA2); Glycerol-3-phosphate acyltransferase

## Genes in the diagram
GPAM

## Metabolites
Anteisopentacosanoyl-CoA; Anteisotridecanoyl-CoA; CDP-DG(a-13:0/a-25:0); CDP-DG(i-15:0/a-21:0); Coenzyme A; Cytidine monophosphate; Cytidine triphosphate; Dihydroxyacetone phosphate; Glycerol 3-phosphate; Hydrogen Ion; LysoPA(a-13:0/0:0); NAD; NADH; PA(a-13:0/a-25:0); PG(16:0/16:0); PGP(a-13:0/a-25:0); Phosphate; Pyrophosphate; Water

## References
PMID 16678169, PMID 21173190, PMID 22409430, PMID 18238778, PMID 16460752, PMID 24549054, PMID 7772607, PMID 14702039, PMID 17974005